Peptide metabolism in Salmonella enterica subsp enterica serovar Enteritidis str 485549 17
Subsystem of AGORA2 Salmonella enterica subsp enterica serovar Enteritidis str 485549 17, a genome-scale metabolic model of Salmonella enterica subsp enterica serovar Enteritidis str 485549 17, version 2.01. It holds 18 reactions and 7 genes.

- L-alanyl-L-aspartate + H2O ⇌ L-alanine + L-aspartate in the cytosol. Hydrolysis of L-alanyl-L-aspartate (EC 3.4.11.23), encoded by SEEE4917_RS37795 or SEEE4917_RS28970 or SEEE4917_RS42090 or SEEE4917_RS31945 or SEEE4917_RS40005 or SEEE4917_RS33515 or (SEEE4917_RS40005 or SEEE4917_RS24125). MetaNetX MNXR63966.
- L-alanyl-L-glutamine + H2O ⇌ L-alanine + L-glutamine in the cytosol. Hydrolysis of L-alanyl-L-glutamine (EC 3.4.11.23), encoded by SEEE4917_RS37795 or SEEE4917_RS28970 or SEEE4917_RS42090 or SEEE4917_RS31945 or SEEE4917_RS40005 or SEEE4917_RS33515 or (SEEE4917_RS40005 or SEEE4917_RS24125). MetaNetX MNXR63967.
- L-alanyl-L-glutamate + H2O ⇌ L-alanine + L-glutamate in the cytosol. Hydrolysis of L-alanyl-L-glutamate (EC 3.4.11.23), encoded by SEEE4917_RS37795 or SEEE4917_RS28970 or SEEE4917_RS42090 or SEEE4917_RS31945 or SEEE4917_RS40005 or SEEE4917_RS33515 or (SEEE4917_RS40005 or SEEE4917_RS24125). MetaNetX MNXR46338.
- L-alanylglycine + H2O ⇌ L-alanine + Glycine in the cytosol. Hydrolysis of L-alanylglycine (EC 3.4.11.23), encoded by SEEE4917_RS37795 or SEEE4917_RS28970 or SEEE4917_RS42090 or SEEE4917_RS31945 or SEEE4917_RS40005 or SEEE4917_RS33515 or (SEEE4917_RS24125 or SEEE4917_RS40005). MetaNetX MNXR63968.
- L-alanyl-L-histidine + H2O ⇌ L-alanine + L-histidine in the cytosol. Hydrolysis of L-alanyl-L-histidine (EC 3.4.11.23), encoded by SEEE4917_RS37795 or SEEE4917_RS28970 or SEEE4917_RS42090 or SEEE4917_RS31945 or SEEE4917_RS40005 or SEEE4917_RS33515 or (SEEE4917_RS40005 or SEEE4917_RS24125). MetaNetX MNXR63969.
- L-alanyl-L-leucine + H2O ⇌ L-alanine + L-leucine in the cytosol. Hydrolysis of L-alanyl-L-leucine (EC 3.4.11.23), encoded by SEEE4917_RS37795 or SEEE4917_RS28970 or SEEE4917_RS42090 or SEEE4917_RS31945 or SEEE4917_RS40005 or SEEE4917_RS33515 or (SEEE4917_RS24125 or SEEE4917_RS40005). MetaNetX MNXR14387.
- L-alanyl-L-threonine + H2O ⇌ L-alanine + L-threonine in the cytosol. Hydrolysis of L-alanyl-L-threonine (EC 3.4.11.23), encoded by SEEE4917_RS37795 or SEEE4917_RS28970 or SEEE4917_RS42090 or SEEE4917_RS31945 or SEEE4917_RS40005 or SEEE4917_RS33515 or (SEEE4917_RS40005 or SEEE4917_RS24125). MetaNetX MNXR80879.
- H2O + L-methionyl-L-alanine ⇌ L-alanine + L-methionine in the cytosol. Hydrolysis of L-methionyl-L-alanine (EC 3.4.11.23), encoded by SEEE4917_RS37795 or SEEE4917_RS28970 or SEEE4917_RS42090 or SEEE4917_RS31945 or SEEE4917_RS40005 or SEEE4917_RS33515 or (SEEE4917_RS24125 or SEEE4917_RS40005). MetaNetX MNXR80876.
- Glycyl-L-methionine + H2O ⇌ Glycine + L-methionine in the cytosol. Hydrolysis of Glycyl-L-methionine (EC 3.4.11.23), encoded by SEEE4917_RS37795 or SEEE4917_RS28970 or SEEE4917_RS42090 or SEEE4917_RS31945 or SEEE4917_RS40005 or SEEE4917_RS33515 or (SEEE4917_RS40005 or SEEE4917_RS24125). MetaNetX MNXR63965.
- Glycyl-L-asparagine + H2O ⇌ L-asparagine + Glycine in the cytosol. Hydrolysis of Glycyl-L-asparagine (EC 3.4.11.23), encoded by SEEE4917_RS37795 or SEEE4917_RS28970 or SEEE4917_RS42090 or SEEE4917_RS31945 or SEEE4917_RS40005 or SEEE4917_RS33515 or (SEEE4917_RS24125 or SEEE4917_RS40005). MetaNetX MNXR63971.
- Glycyl-L-aspartate + H2O ⇌ L-aspartate + Glycine in the cytosol. Hydrolysis of Glycyl-L-aspartate (EC 3.4.11.23), encoded by SEEE4917_RS37795 or SEEE4917_RS28970 or SEEE4917_RS42090 or SEEE4917_RS31945 or SEEE4917_RS40005 or SEEE4917_RS33515 or (SEEE4917_RS40005 or SEEE4917_RS24125). MetaNetX MNXR63975.
- Glycyl-L-glutamine + H2O ⇌ L-glutamine + Glycine in the cytosol. Hydrolysis of Glycyl-L-glutamine (EC 3.4.11.23), encoded by SEEE4917_RS37795 or SEEE4917_RS28970 or SEEE4917_RS42090 or SEEE4917_RS31945 or SEEE4917_RS40005 or SEEE4917_RS33515 or (SEEE4917_RS40005 or SEEE4917_RS24125). MetaNetX MNXR63972.
- Glycyl-L-glutamate + H2O ⇌ L-glutamate + Glycine in the cytosol. Hydrolysis of Glycyl-L-glutamate (EC 3.4.11.23), encoded by SEEE4917_RS37795 or SEEE4917_RS28970 or SEEE4917_RS42090 or SEEE4917_RS31945 or SEEE4917_RS40005 or SEEE4917_RS33515 or (SEEE4917_RS24125 or SEEE4917_RS40005). MetaNetX MNXR63973.
- Glycylleucine + H2O ⇌ Glycine + L-leucine in the cytosol. Hydrolysis of Glycylleucine (EC 3.4.11.2), encoded by SEEE4917_RS37795 or SEEE4917_RS28970 or SEEE4917_RS42090 or SEEE4917_RS31945 or SEEE4917_RS40005 or SEEE4917_RS33515 or (SEEE4917_RS24125 or SEEE4917_RS40005). MetaNetX MNXR100349.
- Glycylphenylalanine + H2O ⇌ Glycine + L-phenylalanine in the cytosol. Hydrolysis of Glycylphenylalanine (EC 3.4.11.2), encoded by SEEE4917_RS37795 or SEEE4917_RS28970 or SEEE4917_RS42090 or SEEE4917_RS31945 or SEEE4917_RS40005 or SEEE4917_RS33515 or (SEEE4917_RS40005 or SEEE4917_RS24125). MetaNetX MNXR100357.
- Glycylproline + H2O ⇌ Glycine + L-proline in the cytosol. Hydrolysis of Prolylglycine (EC 3.4.13.18), encoded by SEEE4917_RS37795 or SEEE4917_RS28970 or SEEE4917_RS42090 or SEEE4917_RS31945 or SEEE4917_RS40005 or SEEE4917_RS33515 or (SEEE4917_RS40005 or SEEE4917_RS24125). MetaNetX MNXR100360.
- Glycyl-L-tyrosine + H2O ⇌ Glycine + L-tyrosine in the cytosol. Hydrolysis of Glycyl-L-tyrosine (EC 3.4.11.23), encoded by SEEE4917_RS37795 or SEEE4917_RS28970 or SEEE4917_RS42090 or SEEE4917_RS31945 or SEEE4917_RS40005 or SEEE4917_RS33515 or (SEEE4917_RS24125 or SEEE4917_RS40005). MetaNetX MNXR29607.
- Gly-Cys + H2O → L-cysteine + Glycine in the cytosol. Gly-Cys aminopeptidase, encoded by SEEE4917_RS37795 or SEEE4917_RS28970 or SEEE4917_RS42090 or SEEE4917_RS31945 or SEEE4917_RS40005 or SEEE4917_RS33515 or (SEEE4917_RS40005 or SEEE4917_RS24125). MetaNetX MNXR29604.